L-phenylalanine degradation II (anaerobic) in an organism or community that the file does not name
Subsystem of GCA_000020225.1 (dienerlab/2026_strain_course), a genome-scale metabolic model of an organism or community that the file does not name. It holds 13 reactions and 4 genes.

- 2-Oxoglutarate + L-Aspartate ⇌ Oxaloacetate + L-Glutamate in the cytosol. L-Aspartate:2-oxoglutarate aminotransferase (EC 2.6.1.1, 2.6.1.57, 2.6.1.27), encoded by CP001071_1_1592 or CP001071_1_1781 or CP001071_1_2148.
- 2-Oxoglutarate + L-Tryptophan ⇌ L-Glutamate + Indolepyruvate in the cytosol. L-Tryptophan:2-oxoglutarate aminotransferase (EC 2.6.1.1, 2.6.1.57, 2.6.1.27), encoded by CP001071_1_1592 or CP001071_1_1781 or CP001071_1_2148.
- 2-Oxoglutarate + L-Phenylalanine ⇌ L-Glutamate + Phenylpyruvate in the cytosol. L-Phenylalanine:2-oxoglutarate aminotransferase (EC 2.6.1.1, 2.6.1.57, 2.6.1.27), encoded by CP001071_1_1592 or CP001071_1_1781 or CP001071_1_2148.
- 2-Oxoglutarate + L-Tyrosine ⇌ L-Glutamate + p-hydroxyphenylpyruvate in the cytosol. L-Tyrosine:2-oxoglutarate aminotransferase (EC 2.6.1.1, 2.6.1.57, 2.6.1.27), encoded by CP001071_1_1592 or CP001071_1_1781 or CP001071_1_2148.
- 2-Oxoglutarate + L-Cysteine ⇌ L-Glutamate + Mercaptopyruvate in the cytosol. L-Cysteine:2-oxoglutarate aminotransferase (EC 2.6.1.1, 2.6.1.57, 2.6.1.27), encoded by CP001071_1_1592 or CP001071_1_1781 or CP001071_1_2148.
- 2-Oxoglutarate + L-Cysteate ⇌ L-Glutamate + 3-Sulfopyruvate in the cytosol. L-Cysteate:2-oxoglutarate aminotransferase (EC 2.6.1.1, 2.6.1.57, 2.6.1.27), encoded by CP001071_1_1592 or CP001071_1_1781 or CP001071_1_2148.
- 2-Oxoglutarate + 3-Sulfinoalanine ⇌ L-Glutamate + 3-Sulfinopyruvate in the cytosol. 3-Sulfino-L-alanine:2-oxoglutarate aminotransferase (EC 2.6.1.1, 2.6.1.57, 2.6.1.27), encoded by CP001071_1_1592 or CP001071_1_1781 or CP001071_1_2148.
- 2-Oxoglutarate + 5-Hydroxy-L-tryptophan ⇌ L-Glutamate + 5-Hydroxyindolepyruvate in the cytosol. 5-Hydroxy-L-tryptophan:2-oxoglutarate aminotransferase (EC 2.6.1.1, 2.6.1.57, 2.6.1.27), encoded by CP001071_1_1592 or CP001071_1_1781 or CP001071_1_2148.
- L-Glutamate + 4-methylthio 2-oxobutyrate ⇌ L-Methionine + 2-Oxoglutarate in the cytosol. 2-keto-4-methylthiobutyrate transamination (EC 2.6.1.1, 2.6.1.57, 2.6.1.27), encoded by CP001071_1_1592 or CP001071_1_1781 or CP001071_1_2148.
- 2-Oxoglutarate + (2S,4R)-2-amino-4-hydroxypentanedioate ⇌ L-Glutamate + (2R)-2-hydroxy-4-oxopentanedioate in the cytosol. L-erythro-4-Hydroxyglutamate:2-oxoglutarate aminotransferase (EC 2.6.1.1, 2.6.1.57, 2.6.1.27), encoded by CP001071_1_1592 or CP001071_1_1781 or CP001071_1_2148.
- H+ + Phenylpyruvate → CO2 + alpha-Tolualdehyde in the cytosol. phenylpyruvate carboxy-lyase (phenylacetaldehyde-forming) (EC 4.1.1.43), encoded by CP001071_1_889.
- H+ + Indolepyruvate → CO2 + Indoleacetaldehyde in the cytosol. 3-(indol-3-yl)pyruvate carboxy-lyase [(2-indol-3-yl)acetaldehyde-forming] (EC 4.1.1.43), encoded by CP001071_1_889.
- Oxaloacetate + Pretyrosine ⇌ L-Aspartate + Prephenate in the cytosol. L-arogenate:2-oxoglutarate aminotransferase (EC 2.6.1.1, 2.6.1.57, 2.6.1.27), encoded by CP001071_1_1592 or CP001071_1_1781 or CP001071_1_2148.

Genes: CP001071_1_1592, CP001071_1_1781, CP001071_1_2148, CP001071_1_889